A KEGG organism pathway
Organism: Enterobacteriaceae bacterium ENNIH2 (Prokaryotes > Bacteria > Enterobacteria > unclassified Enterobacteriaceae)
Derived from the reference map by orthology, which does not show that the pathway is active here.
Only part of this genome's gene assignments is listed here.

## Reactions
  Cyclohexane-1-carboxylate => trans-4-Hydroxycyclohexanecarboxylate. Cyclohexane-1-carboxylate + 2 Reduced ferredoxin + Oxygen + 2 H+ <=> trans-4-Hydroxycyclohexanecarboxylate + 2 Oxidized ferredoxin + H2O (R13327, EC 1.14.15.40). Catalysed by ferredoxin, 2Fe-2S: fdx (C2U52_15865).
  2-Hydroxy-2,4-pentadienoate => 4-Hydroxy-2-oxopentanoate. 2-Hydroxy-2,4-pentadienoate + H2O <=> 4-Hydroxy-2-oxopentanoate (R02601, EC 4.2.1.80). Catalysed by 2-keto-4-pentenoate hydratase: C2U52_31150.
  2-Hydroxymuconate <=> gamma-Oxalocrotonate (R03966, EC 5.3.2.6). Catalysed by 4-oxalocrotonate tautomerase: C2U52_21810, C2U52_23310.
  3-Oxoadipyl-CoA => Succinyl-CoA + Acetyl-CoA. Succinyl-CoA + Acetyl-CoA <=> CoA + 3-Oxoadipyl-CoA (R00829, EC 2.3.1.16). Catalysed by acetyl-CoA acyltransferase: fadA (C2U52_06900), fadI (C2U52_17200).
  2-Carboxy-2,5-dihydro-5-oxofuran-2-acetate <=> 2-Oxo-2,3-dihydrofuran-5-acetate. 2-Carboxy-2,5-dihydro-5-oxofuran-2-acetate <=> 2-Oxo-2,3-dihydrofuran-5-acetate + CO2 (R03470, EC 4.1.1.44). Catalysed by 4-carboxymuconolactone decarboxylase: C2U52_18870, C2U52_25215.
  3-Hydroxypimeloyl-CoA => 3-Oxopimeloyl-CoA. 3-Hydroxypimeloyl-CoA + NAD+ <=> 3-Oxopimeloyl-CoA + NADH + H+ (R05305, EC 1.1.1.35). Catalysed by 3-hydroxyacyl-CoA dehydrogenase / enoyl-CoA hydratase / 3-hydroxybutyryl-CoA epimerase: C2U52_17205; 3-hydroxyacyl-CoA dehydrogenase / enoyl-CoA hydratase / 3-hydroxybutyryl-CoA epimerase / enoyl-CoA isomerase: fadB (C2U52_06895).
  3-Oxopimeloyl-CoA => Glutaryl-CoA. 3-Oxopimeloyl-CoA + CoA <=> Glutaryl-CoA + Acetyl-CoA (R05586, EC 2.3.1.16). Catalysed by acetyl-CoA acyltransferase: fadA, fadI.
  Crotonoyl-CoA => (S)-3-Hydroxybutanoyl-CoA. (S)-3-Hydroxybutanoyl-CoA <=> Crotonoyl-CoA + H2O (R03026, EC 4.2.1.17). Catalysed by 3-hydroxyacyl-CoA dehydrogenase / enoyl-CoA hydratase / 3-hydroxybutyryl-CoA epimerase: C2U52_17205; 3-hydroxyacyl-CoA dehydrogenase / enoyl-CoA hydratase / 3-hydroxybutyryl-CoA epimerase / enoyl-CoA isomerase: fadB.
  (S)-3-Hydroxybutanoyl-CoA => Acetoacetyl-CoA. (S)-3-Hydroxybutanoyl-CoA + NADP+ <=> Acetoacetyl-CoA + NADPH + H+ (R01976, EC 1.1.1.157). Catalysed by 3-hydroxybutyryl-CoA dehydrogenase: C2U52_22870.
  Acetoacetyl-CoA => Acetyl-CoA. 2 Acetyl-CoA <=> CoA + Acetoacetyl-CoA (R00238, EC 2.3.1.16, 2.3.1.9). Catalysed by acetyl-CoA C-acetyltransferase: C2U52_13990, C2U52_22875; acetyl-CoA acyltransferase: fadA, fadI.

The pathway described above: Benzoate degradation - Enterobacteriaceae bacterium ENNIH2
KEGG pathway ebc00362
Class: Metabolism > Xenobiotics biodegradation and metabolism
